One subsystem of KBase model GCF_000015725.1, a genome-scale metabolic model of Methylibium petroleiphilum PM1: 22 reactions and 32 genes.
The model file names no subsystems; reactions are grouped by the subsystem or pathway that their identifiers have in BiGG, VMH, KEGG or MetaCyc, so a group may be only a fragment of its pathway.

1. ATP:L-aspartate 4-phosphotransferase, EC 2.7.2.4
   ATP + L-Aspartate <=> ADP + 4-Phospho-L-aspartate  (cytosol)
   Genes: MPE_RS12365

2. L-Aspartate-4-semialdehyde:NADP+ oxidoreductase (phosphorylating), EC 1.2.1.11
   NADPH + H+ + 4-Phospho-L-aspartate => NADP + Phosphate + L-Aspartate4-semialdehyde  (cytosol)
   Genes: MPE_RS10905

3. L-Homoserine:NAD+ oxidoreductase, EC 1.1.1.3
   NAD + L-Homoserine <=> NADH + H+ + L-Aspartate4-semialdehyde  (cytosol)
   Genes: MPE_RS07775 and MPE_RS16405

4. L-Homoserine:NADP+ oxidoreductase, EC 1.1.1.3
   NADP + L-Homoserine <=> NADPH + H+ + L-Aspartate4-semialdehyde  (cytosol)
   Genes: MPE_RS07775 and MPE_RS16405

5. ATP:(R)-glycerate 3-phosphotransferase, EC 2.7.1.31
   ATP + Glycerate <=> ADP + H+ + 3-Phosphoglycerate  (cytosol)
   Genes: MPE_RS16475 and MPE_RS04875

6. 3-Phospho-D-glycerate:NAD+ 2-oxidoreductase, EC 1.1.1.95
   NAD + 3-Phosphoglycerate <=> NADH + H+ + 3-Phosphonooxypyruvate  (cytosol)
   Genes: MPE_RS05700 and MPE_RS04860 and MPE_RS01055 and MPE_RS09165

7. 3-Phosphoserine:2-oxoglutarate aminotransferase, EC 2.6.1.52
   2-Oxoglutarate + phosphoserine <=> L-Glutamate + 3-Phosphonooxypyruvate  (cytosol)
   Genes: MPE_RS11300

8. D-Glycerate:NADP+ 2-oxidoreductase, EC 1.1.1.79, 1.1.1.81
   NADP + Glycerate <=> NADPH + H+ + Hydroxypyruvate  (cytosol)
   Genes: MPE_RS16460 and MPE_RS07620

9. D-Glycerate:NAD+ 2-oxidoreductase, EC 1.1.1.26, 1.1.1.29, 1.1.1.81
   NAD + Glycerate <=> NADH + H+ + Hydroxypyruvate  (cytosol)
   Genes: MPE_RS16460 and MPE_RS07620

10. ATP:L-homoserine O-phosphotransferase, EC 2.7.1.39
   ATP + L-Homoserine <=> ADP + H+ + O-Phospho-L-homoserine  (cytosol)
   Genes: MPE_RS05750

11. O-phospho-L-homoserine phosphate-lyase (adding water;L-threonine-forming), EC 4.2.3.1, 4.2.99.2
   H2O + O-Phospho-L-homoserine => Phosphate + L-Threonine  (cytosol)
   Genes: MPE_RS07780

12. L-threonine ammonia-lyase (2-oxobutanoate-forming), EC 4.3.1.19
   L-Threonine => NH3 + 2-Oxobutyrate  (cytosol)
   Genes: MPE_RS19035 or MPE_RS15770

13. L-threonine acetaldehyde-lyase (glycine-forming), EC 4.1.2.5
   L-Threonine <=> Glycine + Acetaldehyde  (cytosol)
   Genes: MPE_RS07215

14. 5,10-Methylenetetrahydrofolate:glycine hydroxymethyltransferase, EC 2.1.2.1
   H2O + Glycine + 5-10-Methylenetetrahydrofolate <=> L-Serine + Tetrahydrofolate  (cytosol)
   Genes: MPE_RS16470 and MPE_RS14820

15. L-serine ammonia-lyase, EC 4.2.1.13, 4.3.1.17, 4.3.1.19
   L-Serine => NH3 + Pyruvate  (cytosol)
   Genes: MPE_RS07210

16. L-serine hydro-lyase [adding 1-C-(indol-3-yl)glycerol 3-phosphate; L-tryptophan and glyceraldehyde-3-phosphate-forming], EC 4.2.1.20
   L-Serine + Indoleglycerol phosphate => H2O + L-Tryptophan + Glyceraldehyde3-phosphate  (cytosol)
   Genes: MPE_RS10885 and MPE_RS10880

17. S-aminomethyldihydrolipoylprotein:(6S)-tetrahydrofolate aminomethyltransferase (ammonia-forming), EC 2.1.2.10
   Tetrahydrofolate + S-Aminomethyldihydrolipoylprotein => NH3 + 5-10-Methylenetetrahydrofolate + Dihydrolipolprotein  (cytosol)
   Genes: MPE_RS07225 and MPE_RS07230

18. dihydrolipoylprotein:NAD+ oxidoreductase, EC 1.8.1.4
   NAD + Dihydrolipolprotein <=> NADH + H+ + Lipoylprotein  (cytosol)
   Genes: MPE_RS12730 or (MPE_RS07225 and MPE_RS07220) or MPE_RS07225

19. glycine:lipoylprotein oxidoreductase (decarboxylating and acceptor-aminomethylating), EC 1.4.4.2
   Glycine + H+ + Lipoylprotein => CO2 + S-Aminomethyldihydrolipoylprotein  (cytosol)
   Genes: MPE_RS07220

20. glycine:oxygen oxidoreductase (deaminating), EC 1.4.3.19, 1.4.3.2, 1.4.3.3
   H2O + O2 + Glycine => NH3 + H2O2 + Glyoxalate  (cytosol)
   Genes: MPE_RS08115

21. O-phospho-L-serine phosphohydrolase, EC 3.1.3.3
   H2O + phosphoserine => Phosphate + L-Serine  (cytosol)
   Genes: MPE_RS07910 and MPE_RS15240 and MPE_RS13250

22. choline dehydrogenase, EC 1.1.1.1
   NAD + Choline <=> NADH + H+ + Betaine aldehyde  (cytosol)
   Genes: MPE_RS19195

Subsystem: Glycine, serine and threonine metabolism